Arginine biosynthesis - Thermus thermophilus SG0.5JP17-16
KEGG pathway tts00220
Organism: Thermus thermophilus SG0.5JP17-16 (Prokaryotes > Bacteria > Deinococcota > Thermus)
The steps and any description are KEGG's general ones. This genome's genes are matched to them by orthology.
Class: Metabolism > Amino acid metabolism

[Arginine biosynthesis, ornithine => arginine (module M00844, complete in this genome)]
1) Carbamoyl phosphate + L-Ornithine => L-Citrulline. Carbamoyl phosphate + L-Ornithine <=> Orthophosphate + L-Citrulline (R01398, EC 2.1.3.3). Catalysed by ornithine carbamoyltransferase: Ththe16_1215.
2) L-Citrulline + L-Aspartate => N-(L-Arginino)succinate. ATP + L-Citrulline + L-Aspartate <=> AMP + Diphosphate + N-(L-Arginino)succinate (R01954, EC 6.3.4.5). Catalysed by argininosuccinate synthase: Ththe16_0099.
3) N-(L-Arginino)succinate => L-Arginine + Fumarate. N-(L-Arginino)succinate <=> Fumarate + L-Arginine (R01086, EC 4.3.2.1). Catalysed by argininosuccinate lyase: Ththe16_0100.

[Ornithine-ammonia cycle (module M00978, partly present)]
1) Ammonia => L-Glutamine. ATP + L-Glutamate + Ammonia <=> ADP + Orthophosphate + L-Glutamine (R00253, EC 6.3.1.2). Catalysed by glutamine synthetase: Ththe16_1341.
2) L-Glutamine => Carbamoyl phosphate. 2 ATP + L-Glutamine + HCO3- + H2O <=> 2 ADP + Orthophosphate + L-Glutamate + Carbamoyl phosphate (R00575, EC 6.3.5.5). Catalysed by carbamoyl-phosphate synthase large subunit: Ththe16_0618; carbamoyl-phosphate synthase small subunit: Ththe16_0104.
3) Carbamoyl phosphate => L-Citrulline. Reaction R01398 (Ththe16_1215), as in step 1 of module M00844.
4) L-Citrulline => N-(L-Arginino)succinate. Reaction R01954 (Ththe16_0099), as in step 2 of module M00844.
5) N-(L-Arginino)succinate => L-Arginine. Reaction R01086 (Ththe16_0100), as in step 3 of module M00844.
6) L-Arginine => CO2 + Ammonia. Reaction R13308. No gene is listed for this step.

[Ornithine biosynthesis, glutamate => ornithine (module M00028, partly present)]
1) L-Glutamate => N-Acetyl-L-glutamate. Acetyl-CoA + L-Glutamate <=> CoA + N-Acetyl-L-glutamate (R00259, EC 2.3.1.1). Catalysed by amino-acid N-acetyltransferase: Ththe16_0101; glutamate N-acetyltransferase / amino-acid N-acetyltransferase: Ththe16_1212.
2) N-Acetyl-L-glutamate => N-Acetyl-L-glutamate 5-phosphate. ATP + N-Acetyl-L-glutamate <=> ADP + N-Acetyl-L-glutamate 5-phosphate (R02649, EC 2.7.2.8). Catalysed by acetylglutamate kinase: Ththe16_1949.
3) N-Acetyl-L-glutamate 5-phosphate => N-Acetyl-L-glutamate 5-semialdehyde. N-Acetyl-L-glutamate 5-semialdehyde + Orthophosphate + NADP+ <=> N-Acetyl-L-glutamate 5-phosphate + NADPH + H+ (R03443, EC 1.2.1.38). Catalysed by N-acetyl-gamma-glutamyl-phosphate reductase: Ththe16_1213.
4) N-Acetyl-L-glutamate 5-semialdehyde => N-Acetylornithine. Reaction R02283. No gene is listed for this step.
5) N-Acetylornithine <=> L-Ornithine. N-Acetylornithine + L-Glutamate <=> L-Ornithine + N-Acetyl-L-glutamate (R02282, EC 2.3.1.35). Catalysed by glutamate N-acetyltransferase / amino-acid N-acetyltransferase: Ththe16_1212.

[Ornithine biosynthesis, mediated by LysW, glutamate => ornithine (module M00763, partly present)]
1) L-Glutamate => LysW-L-glutamate. Reaction R10929. No gene is listed for this step.
2) LysW-L-glutamate => LysW-L-glutamyl 5-phosphate. LysW-L-glutamate + ATP <=> LysW-L-glutamyl 5-phosphate + ADP (R10930, EC 2.7.2.19). Catalysed by [amino group carrier protein]-L-2-aminoadipate/L-glutamate 6-kinase: Ththe16_1905.
3) LysW-L-glutamyl 5-phosphate => LysW-L-glutamate 5-semialdehyde. LysW-L-glutamyl 5-phosphate + NADPH + H+ <=> LysW-L-glutamate 5-semialdehyde + NADP+ + Orthophosphate (R10931, EC 1.2.1.106). Catalysed by [amino group carrier protein]-6-phospho-L-2-aminoadipate/5-phospho-L-glutamate reductase: Ththe16_1906.
4) LysW-L-glutamate 5-semialdehyde => LysW-L-ornithine. LysW-L-glutamate 5-semialdehyde + L-Glutamate <=> LysW-L-ornithine + 2-Oxoglutarate (R10932, EC 2.6.1.-). Catalysed by [amino-group carrier protein]-gamma-(L-lysyl/L-ornithyl)-L-glutamate aminotransferase: Ththe16_1770.
5) LysW-L-ornithine => L-Ornithine. LysW-L-ornithine + H2O <=> L-Ornithine + alpha-Aminoadipate carrier protein LysW (R10933, EC 3.5.1.132). Catalysed by [amino group carrier protein]-lysine/ornithine hydrolase: Ththe16_1773.

[Further reactions]
  L-Arginine => L-Ornithine + Urea. L-Arginine + H2O <=> L-Ornithine + Urea (R00551, EC 3.5.3.1). Catalysed by arginase: Ththe16_1515.
  L-Glutamate <=> Ammonia. L-Glutamate + NAD+ + H2O <=> 2-Oxoglutarate + Ammonia + NADH + H+ (R00243, EC 1.4.1.3). Catalysed by glutamate dehydrogenase (NAD(P)+): Ththe16_1594, Ththe16_1595.
  L-Glutamate <=> Ammonia. L-Glutamate + NADP+ + H2O <=> 2-Oxoglutarate + Ammonia + NADPH + H+ (R00248, EC 1.4.1.3). Catalysed by glutamate dehydrogenase (NAD(P)+): Ththe16_1594, Ththe16_1595.
  L-Glutamine => Ammonia. L-Glutamine + H2O <=> L-Glutamate + Ammonia (R00256, EC 3.5.1.2, 6.3.5.5). Catalysed by carbamoyl-phosphate synthase large subunit: Ththe16_0618; carbamoyl-phosphate synthase small subunit: Ththe16_0104; phosphoribosylformylglycinamidine synthase subunit PurQ / glutaminase: Ththe16_1538.
  2-Oxoglutarate => L-Glutamate. L-Aspartate + 2-Oxoglutarate <=> Oxaloacetate + L-Glutamate (R00355, EC 2.6.1.1). Catalysed by aspartate aminotransferase: Ththe16_0341.

[Other genes on the map]
  Ththe16_1908: lysine biosynthesis protein LysW [K05826]

[Modules complete in this genome]
  Arginine biosynthesis, ornithine => arginine (M00844)
